Naphthalene degradation - Haemophilus influenzae R2846 (nontypeable)
KEGG pathway hie00626
Organism: Haemophilus influenzae R2846 (nontypeable) (Prokaryotes > Bacteria > other Gammaproteobacteria > Haemophilus)
Derived from the reference map by orthology, which does not show that the pathway is active here.
Class: Metabolism > Xenobiotics biodegradation and metabolism

Reactions:
  1-Hydroxymethylnaphthalene => 1-Naphthaldehyde. 1-Hydroxymethylnaphthalene + NAD+ <=> 1-Naphthaldehyde + NADH + H+ (R06917, EC 1.1.1.1). Catalysed by S-(hydroxymethyl)glutathione dehydrogenase / alcohol dehydrogenase: frmA (R2846_0454).
  (2-Naphthyl)methanol => 2-Naphthaldehyde. (2-Naphthyl)methanol + NAD+ <=> 2-Naphthaldehyde + NADH + H+ (R06927, EC 1.1.1.1). Catalysed by S-(hydroxymethyl)glutathione dehydrogenase / alcohol dehydrogenase: frmA.
